Gut microbiome atlas model msp_1300c: D-Alanine metabolism
Organism: Christensenella minuta (metagenomic species pangenome msp_1300c)
3 reactions.
The model file names no subsystems; reactions are grouped by the subsystem or pathway that their identifiers have in BiGG, VMH, KEGG or MetaCyc, so a group may be only a fragment of its pathway.

1. L-Alanine racemase, EC 5.1.1.1
   L-Alanine <-> D-Alanine  (cytosol)

2. D-AlanineD-Alanine ligase (ADP-forming), EC 6.3.2.4
   ATP + 2 D-Alanine -> ADP + Phosphate + H+ + Ala-Ala  (cytosol)

3. D-Alanine:poly(ribitol phosphate) ligase (AMP-forming), EC 6.1.1.13
   ATP + D-Alanine + (Ribitol phosphate)n <-> PPi + AMP + O-D-Alanyl-poly(ribitol phosphate)  (cytosol)